AGORA2 Enterococcus faecalis B3042: NAD metabolism
Organism: Enterococcus faecalis B3042
11 reactions and 9 genes.

1. NAD Kinase (NADK), EC 2.7.1.23
   ATP + NAD+ -> ADP + H+ + NADP+  (cytosol)
   Genes: SAE_RS17790

2. NAD kinase (dTTP) (NADK2), EC 2.7.1.23
   dTTP + NAD+ -> dTDP + H+ + NADP+  (cytosol)
   Genes: SAE_RS17790

3. NADH peroxidase (NPR)
   Hydrogen peroxide + H+ + NADH -> 2 H2O + NAD+  (cytosol)
   Genes: SAE_RS15000

4. Purine-Nucleoside Phosphorylase (PNP), EC 2.4.2.-, 2.4.2.1
   phosphate + N-Ribosylnicotinamide <-> H+ + Nicotinamide + alpha-D-Ribose 1-phosphate  (cytosol)
   Genes: (SAE_RS04845 or SAE_RS04840) or SAE_RS04840

5. nicotinamidase (NNAM), EC 3.5.1.19
   H2O + Nicotinamide -> Nicotinate + Ammonium  (cytosol)
   Genes: SAE_RS06330

6. NAPRTase (NAPRT), EC 2.4.2.11
   H+ + Nicotinate + 5-Phospho-alpha-D-ribose 1-diphosphate -> Nicotinate D-ribonucleotide + Diphosphate  (cytosol)
   Genes: SAE_RS17590

7. Nicotinate-Nucleotide Adenylyltransferase (NNATr), EC 2.7.7.1, 2.7.7.18
   ATP + H+ + Nicotinate D-ribonucleotide -> Deamino-NAD+ + Diphosphate  (cytosol)
   Genes: 1157362.3.2574_4.peg

8. NAD synthase (nh3) (NADS1), EC 6.3.1.5, 6.3.5.1
   ATP + Deamino-NAD+ + Ammonium -> AMP + H+ + NAD+ + Diphosphate  (cytosol)
   Genes: 1157362.3.2348.peg

9. Nicotinate-nucleotide dimethylbenzimidazole phosphoribosyltransferase (NNDMBRT), EC 2.4.2.21
   5,6-Dimethylbenzimidazole + Nicotinate D-ribonucleotide -> N1-(5-Phospho-alpha-D-ribosyl)-5,6-dimethylbenzimidazole + H+ + Nicotinate  (cytosol)

10. nucleotide phosphatase (NP1_r), EC 2.4.2.1
   H+ + Nicotinate + alpha-D-Ribose 1-phosphate <-> Nicotinate D-ribonucleoside + phosphate  (cytosol)
   Genes: SAE_RS04845 or SAE_RS04840

11. Nicotinate D-Ribonucleotide Phosphohydrolase (NT5C), EC 3.1.3.-, 3.1.3.5
   H2O + Nicotinate D-ribonucleotide -> Nicotinate D-ribonucleoside + phosphate  (cytosol)
   Genes: SAE_RS04460

Genes: SAE_RS17790, 1157362.3.2348.peg, SAE_RS17590, SAE_RS06330, 1157362.3.2574_4.peg, SAE_RS04845, SAE_RS04840, SAE_RS15000, SAE_RS04460